One subsystem of Lactobacillus rhamnosus strain Lrh10 (Tjmoutinho/Lactobacillus), a genome-scale metabolic model of Lacticaseibacillus rhamnosus: 15 reactions and 16 genes.
The model file names no subsystems; reactions are grouped by the subsystem or pathway that their identifiers have in BiGG, VMH, KEGG or MetaCyc, so a group may be only a fragment of its pathway.

- 2-Oxoglutarate + L-histidinol-phosphate <=> L-Glutamate + imidazole acetol-phosphate in the cytosol. 5-Amino-2-oxopentanoate:2-oxoglutarate aminotransferase (EC 2.6.1.9), encoded by 47715_._170_._peg_._2101 or 47715_._170_._peg_._460.
- H2O + N-Formyl-L-glutamate <=> L-Glutamate + Formate in the cytosol. N-Formyl-L-glutamate amidohydrolase (EC 3.5.1.68), encoded by 47715_._170_._peg_._2827.
- L-Glutamate + Formamide => H2O + N-Formimino-L-glutamate in the cytosol. N-Formimino-L-glutamate formiminohydrolase (EC 3.5.3.8), encoded by 47715_._170_._peg_._886.
- L-Glutamate + 5-Formiminotetrahydrofolate <=> Tetrahydrofolate + N-Formimino-L-glutamate in the cytosol. 5-Formiminotetrahydrofolate:L-glutamate N-formiminotransferase (EC 2.1.2.5), encoded by 47715_._170_._peg_._1281 or 47715_._170_._peg_._2210.
- H2O + N-Formyl-L-aspartate <=> L-Aspartate + Formate in the cytosol. N-Formyl-L-aspartate amidohydrolase (EC 3.5.1.15, 3.5.1.8), encoded by 47715_._170_._peg_._2721.
- ATP + PRPP => PPi + H+ + Phosphoribosyl-ATP in the cytosol. 1-(5-phospho-D-ribosyl)-ATP:diphosphate phospho-alpha-D-ribosyl-transferase (EC 2.4.2.17), encoded by 47715_._170_._peg_._2100.
- H2O + Phosphoribosyl-ATP => PPi + 2 H+ + Phosphoribosyl-AMP in the cytosol. Phosphoribosyl-ATP pyrophosphohydrolase (EC 3.6.1.31), encoded by (47715_._170_._peg_._461 or 47715_._170_._peg_._462) and 47715_._170_._peg_._462.
- H2O + Phosphoribosyl-AMP <=> phosphoribosylformiminoaicar-phosphate in the cytosol. 1-(5-phospho-D-ribosyl)-AMP 1,6-hydrolase (EC 3.5.4.19), encoded by (47715_._170_._peg_._461 or 47715_._170_._peg_._462) and 47715_._170_._peg_._462.
- H+ + phosphoribosylformiminoaicar-phosphate <=> phosphoribulosylformimino-AICAR-phosphate in the cytosol. N-(5'-Phospho-D-ribosylformimino)-5-amino-1- (5''-phospho-D-ribosyl)-4-imidazolecarboxamide ketol-isomerase (EC 5.3.1.16), encoded by 47715_._170_._peg_._464.
- L-Glutamine + phosphoribulosylformimino-AICAR-phosphate => L-Glutamate + 2 H+ + D-erythro-imidazol-glycerol-phosphate + AICAR in the cytosol. Imidazole-glycerol-3-phosphate synthase (EC 2.4.2.-, 4.1.3.-, 4.3.2.10), encoded by 47715_._170_._peg_._463.
- D-erythro-imidazol-glycerol-phosphate => H2O + imidazole acetol-phosphate in the cytosol. D-erythro-1-(Imidazol-4-yl)glycerol 3-phosphate hydro-lyase (EC 4.2.1.19), encoded by 47715_._170_._peg_._2097.
- H2O + L-histidinol-phosphate => Phosphate + L-Histidinol in the cytosol. L-Histidinol-phosphate phosphohydrolase (EC 3.1.3.15), encoded by 47715_._170_._peg_._856.
- NAD + L-Histidinol <=> NADH + H+ + L-Histidinal in the cytosol. L-Histidinol:NAD+ oxidoreductase (EC 1.1.1.23), encoded by 47715_._170_._peg_._2098 or 47715_._170_._peg_._2098.
- H2O + NAD + L-Histidinal => NADH + 2 H+ + L-Histidine in the cytosol. L-Histidinal:NAD+ oxidoreductase (EC 1.1.1.23), encoded by 47715_._170_._peg_._2098 or 47715_._170_._peg_._2098.
- H2O + Anserine <=> beta-Alanine + 1-Methylhistidine in the cytosol. beta-Alanyl-N(pai)-methyl-L-histidine hydrolase (EC 3.4.13.20, 3.4.13.5), encoded by 47715_._170_._peg_._1854.

Genes: 47715_._170_._peg_._2101, 47715_._170_._peg_._460, 47715_._170_._peg_._2100, 47715_._170_._peg_._856, 47715_._170_._peg_._2098, 47715_._170_._peg_._2827, 47715_._170_._peg_._461, 47715_._170_._peg_._462, 47715_._170_._peg_._1854, 47715_._170_._peg_._464, 47715_._170_._peg_._2721, 47715_._170_._peg_._463, 47715_._170_._peg_._886, 47715_._170_._peg_._2097, 47715_._170_._peg_._1281, 47715_._170_._peg_._2210

Subsystem: Histidine metabolism